# Cardiolipin Biosynthesis CL(18:1(9Z)/18:1(9Z)/18:1(11Z)/18:3(9Z,12Z,15Z)) (SMP0099341, PW100364)

Organism: Drosophila melanogaster
Category: Metabolite Pathway / Metabolic

## Description
Cardiolipin (CL) is an important component of the inner mitochondrial membrane where it constitutes about 20% of the total lipid composition. It is essential for the optimal function of numerous enzymes that are involved in mitochondrial energy metabolism (Wikipedia). Cardiolipin biosynthesis occurs mainly in the mitochondria, but there also exists an alternative synthesis route for CDP-diacylglycerol that takes place in the endoplasmic reticulum. This second route may supplement this pathway. All membrane-localized enzymes are coloured dark green in the image. First, dihydroxyacetone phosphate (or glycerone phosphate) from glycolysis is used by the cytosolic enzyme glycerol-3-phosphate dehydrogenase [NAD(+)] to synthesize sn-glycerol 3-phosphate. Second, the mitochondrial outer membrane enzyme glycerol-3-phosphate acyltransferase esterifies an acyl-group to the sn-1 position of sn-glycerol 3-phosphate to form 1-acyl-sn-glycerol 3-phosphate (lysophosphatidic acid or LPA). Third, the enzyme 1-acyl-sn-glycerol-3-phosphate acyltransferase converts LPA into phosphatidic acid (PA or 1,2-diacyl-sn-glycerol 3-phosphate) by esterifying an acyl-group to the sn-2 position of the glycerol backbone. PA is then transferred to the inner mitochondrial membrane to continue cardiolipin synthesis. Fourth, magnesium-dependent phosphatidate cytidylyltransferase catalyzes the conversion of PA into CDP-diacylglycerol. Fifth, CDP-diacylglycerol--glycerol-3-phosphate 3-phosphatidyltransferase synthesizes phosphatidylglycerophosphate (PGP). Sixth, phosphatidylglycerophosphatase and protein-tyrosine phosphatase dephosphorylates PGP to form phosphatidylglycerol (PG). Last, cardiolipin synthase catalyzes the synthesis of cardiolipin by transferring a phosphatidyl group from a second CDP-diacylglycerol to PG. It requires a divalent metal cation cofactor.

## Proteins
Phosphatidate cytidylyltransferase (CdsA-RA, B6IDT4); BcDNA.GH07066 (mino, Q9Y137); 1-acyl-sn-glycerol-3-phosphate acyltransferase (Agpat1, Q9VYJ4); Glycerol-3-phosphate dehydrogenase [NAD(+)], cytoplasmic (Gpdh, Q9VML0); CDP-diacylglycerol--glycerol-3-phosphate 3-phosphatidyltransferase (PL D, Q9VE36); Phosphatidylglycerophosphatase and protein-tyrosine phosphatase 1 (PTPMT1, Q9VCI6); Probable cardiolipin synthase (CMP-forming) (CLS, Q9VBN4)

## Metabolites
CDP-DG(18:1(11Z)/18:3(9Z,12Z,15Z)); CDP-DG(18:1(9Z)/18:1(9Z)); CL(18:1(9Z)/18:1(9Z)/18:1(11Z)/18:3(9Z,12Z,15Z)); Coenzyme A; Cytidine monophosphate; Cytidine triphosphate; Dihydroxyacetone phosphate; Glycerol 3-phosphate; Hydrogen Ion; LPA(18:1(9Z)/0:0); NAD; NADH; Oleoyl-CoA; PA(18:1(9Z)/18:1(9Z)); PG(18:1(9Z)/18:1(9Z)); PGP(18:1(9Z)/18:1(9Z)); Phosphate; Pyrophosphate; Water

## Steps
1. NADH + Dihydroxyacetone phosphate + Hydrogen Ion => NAD + Glycerol 3-phosphate; catalysed by Glycerol-3-phosphate dehydrogenase [NAD(+)], cytoplasmic (Gpdh)
2. Oleoyl-CoA + Glycerol 3-phosphate => Coenzyme A + LPA(18:1(9Z)/0:0); catalysed by BcDNA.GH07066 (mino)
3. LPA(18:1(9Z)/0:0) + Oleoyl-CoA => Coenzyme A + PA(18:1(9Z)/18:1(9Z)); catalysed by 1-acyl-sn-glycerol-3-phosphate acyltransferase (Agpat1)
4. Transport: PA(18:1(9Z)/18:1(9Z)) [Mitochondrial Outer Membrane] => PA(18:1(9Z)/18:1(9Z)) [Mitochondrial Inner Membrane]
5. Cytidine triphosphate + PA(18:1(9Z)/18:1(9Z)) => CDP-DG(18:1(9Z)/18:1(9Z)) + Pyrophosphate; catalysed by Phosphatidate cytidylyltransferase (CdsA-RA); EC 2.7.7.41
6. CDP-DG(18:1(9Z)/18:1(9Z)) + Glycerol 3-phosphate => Cytidine monophosphate + PGP(18:1(9Z)/18:1(9Z)); catalysed by CDP-diacylglycerol--glycerol-3-phosphate 3-phosphatidyltransferase (PL D); EC 2.7.8.5
7. Water + PGP(18:1(9Z)/18:1(9Z)) => PG(18:1(9Z)/18:1(9Z)) + Phosphate; catalysed by Phosphatidylglycerophosphatase and protein-tyrosine phosphatase 1 (PTPMT1)
8. PG(18:1(9Z)/18:1(9Z)) + CDP-DG(18:1(11Z)/18:3(9Z,12Z,15Z)) => Cytidine monophosphate + CL(18:1(9Z)/18:1(9Z)/18:1(11Z)/18:3(9Z,12Z,15Z)); catalysed by Probable cardiolipin synthase (CMP-forming) (CLS)

## Linked pathways
Glycolysis via Dihydroxyacetone phosphate

## References
PMID 21676256, PMID 22409430, PMID 21985965, PMID 10731132, PMID 12537568, PMID 12537572